One subsystem of Path2Models BMID000000141518, a genome-scale metabolic model of Paenibacillus mucilaginosus (strain KNP414): 8 reactions and 19 genes.
The model assigns no subsystems; reactions are grouped by the KEGG pathway of their KEGG reaction, so a group may be only a fragment of its pathway. Arrows are two-way because the pipeline did not curate directions.

reaction | equation | compartment | EC | gene rule | PMID
Acyl-[acyl-carrier-protein],hydrogen-donor:oxygen oxidoreductase | Oleoyl-[acyl-carrier protein] + 2 H2O + an oxidized electron acceptor <-> Octadecanoyl-[acyl-carrier protein] + AH2 + dioxygen | intracellular | 1.14.19.2 | KNP414_00297 | -
R07765 | H(+) + NADH(2-) + (2E)-Octadecenoyl-[acp] <-> Octadecanoyl-[acyl-carrier protein] + NAD(+) | intracellular | 1.3.1.93 | KNP414_00551 | -
steroyl-CoA,hydrogen-donor:oxygen oxidoreductase | 2 H(+) + 2 ferrocytochrome b5 + stearoyl-CoA(4-) + dioxygen <-> 2 ferricytochrome b5 + 2 H2O + oleoyl-CoA(4-) | intracellular | 1.14.19.1 | KNP414_00297 or MetaCyc_GJD1_297_MONOMER or MetaCyc_GJD1_4440_MONOMER | -
R07764 | H2O + (2E)-Octadecenoyl-[acp] <-> 3-Hydroxyoctadecanoyl-[acp] | intracellular | 4.2.1.134 | KNP414_00080 | -
R07763 | H(+) + 3-Oxostearoyl-[acp] + NADPH <-> 3-Hydroxyoctadecanoyl-[acp] + NADP(+) | intracellular | 1.1.1.100 | KNP414_01358 or KNP414_01928 or KNP414_03731 or KNP414_04480 or KNP414_04772 or KNP414_05748 or KNP414_05859 or KNP414_06264 or KNP414_07887 | -
R07759 | H(+) + 3-oxooctadecanoyl-CoA(4-) + NADPH <-> 3-hydroxyoctadecanoyl-CoA(4-) + NADP(+) | intracellular | 1.1.1.-, 1.1.1.211, 1.1.1.330 | KNP414_01358 or KNP414_01928 or KNP414_03731 or KNP414_04480 or KNP414_04772 or KNP414_05748 or KNP414_05859 or KNP414_06264 or KNP414_07887 | -
R07762 | CO(2) + 3-Oxostearoyl-[acp] + holo-[acyl-carrier protein] <-> carboxyacetyl-[acyl-carrier protein] + palmitoyl-[acyl-carrier protein] | intracellular | 2.3.1.179, 2.3.1.199, 2.3.1.41 | KNP414_04478 or KNP414_05157 or KNP414_05857 | -
Palmitoyl-CoA hydrolase | H2O + palmitoyl-CoA <-> H(+) + palmitate + CoA | intracellular | 3.1.2.2, 3.1.2.22 | KNP414_06054 or KNP414_06333 | -

Subsystem: Biosynthesis of unsaturated fatty acids